Propanoate metabolism in Staphylococcus epidermidis NIHLM037
Subsystem of AGORA2 Staphylococcus epidermidis NIHLM037, a genome-scale metabolic model of Staphylococcus epidermidis NIHLM037, version 2.01. It holds 10 reactions and 17 genes.

1. 2-Hydroxybutyrate:NAD+ Oxidoreductase (2HBO), EC 1.1.1.27
   2-Hydroxybutyrate + NAD+ <-> 2-Oxobutanoate + H+ + NADH  (cytosol)
   Genes: HMPREF9984_RS04520 or WP_002490879.1
   Rhea 36374; KEGG R01000; MetaNetX MNXR94796

2. 2-Oxobutanoate formate lyase (OBTFL), EC 2.3.1.54
   2-Oxobutanoate + CoA -> Formate + Propanoyl-CoA  (cytosol)
   Genes: HMPREF9984_RS02925
   MetaNetX MNXR3938

3. Phosphate acetyltransferase (PTA2), EC 2.3.1.8
   phosphate + Propanoyl-CoA -> CoA + Propanoyl phosphate  (cytosol)
   Genes: WP_002486803.1 or HMPREF9984_RS01105
   MetaNetX MNXR4501

4. Propionate kinase (PPAKr), EC 2.7.2.1
   ADP + Propanoyl phosphate <-> ATP + Propionate  (cytosol)
   Genes: WP_002486737.1 or HMPREF9984_RS05580
   MetaNetX MNXR4375

5. S 2 Methyl 3 oxopropanoyl CoA pyruvate carboxyltransferase (PYRCT)
   (S)-methylmalonyl-CoA(5-) + Pyruvate <-> Oxaloacetate + Propanoyl-CoA  (cytosol)
   Genes: HMPREF9984_RS08855 or WP_002491376.1
   MetaNetX MNXR84576

6. Malonyl CoA pyruvate carboxytransferase (MALCOAPYRCT)
   Malonyl-CoA + Pyruvate <-> Acetyl-CoA + Oxaloacetate  (cytosol)
   Genes: HMPREF9984_RS08855 or WP_002491376.1
   MetaNetX MNXR14578

7. Acetoacetyl Coenzyme A:Acetate Coa-Transferase (AACOAT), EC 6.2.1.16
   Acetoacetate + ATP + CoA -> Acetoacetyl-CoA + AMP + Diphosphate  (cytosol)
   Genes: (WP_002491442.1 or HMPREF9984_RS03075 or HMPREF9984_RS01180) and unknown gene
   Rhea 16120; KEGG R01357; MetaNetX MNXR95136

8. ATP:branched-chain-fatty-acid 1-phosphotransferase (BFAPT)
   ATP + H+ + Isobutyrate, 2-Methylpropanoate <-> 2-Methylpropanoyl phosphate + ADP  (cytosol)
   Genes: WP_002499324.1 or WP_002486950.1

9. (S)-Methylmalonyl-CoA hydrolase (MMCOAH)
   H2O + (S)-methylmalonyl-CoA(5-) <-> Methylmalonate + CoA + H+  (cytosol)
   Genes: HMPREF9984_RS03305
   MetaNetX MNXR84987

10. 3-Oxopropanoate:NADP+ oxidoreductase (decarboxylating, CoA-acetylating) (MMSAD5)
   CoA + 3-oxopropanoate + NADP+ <-> H+ + Malonyl-CoA + NADPH  (cytosol)
   Genes: WP_002491002.1 or HMPREF9984_RS07040
   MetaNetX MNXR8994

Genes: HMPREF9984_RS04520, WP_002490879.1, WP_002491442.1, HMPREF9984_RS03075, HMPREF9984_RS01180, WP_002499324.1, WP_002486950.1, HMPREF9984_RS08855, WP_002491376.1, HMPREF9984_RS03305, WP_002491002.1, HMPREF9984_RS07040, HMPREF9984_RS02925, WP_002486737.1, HMPREF9984_RS05580, WP_002486803.1, HMPREF9984_RS01105